One subsystem of AGORA2 Helicobacter pylori GAM101Biv, a genome-scale metabolic model of Helicobacter pylori GAM101Biv, version 2.01: 26 reactions and 32 genes.
Reactions are grouped by the subsystem they have in other AGORA2 strains.

1. 1-Pyrroline-4-hydroxy-2-carboxylate aminohydrolase (decyclizing), EC 3.5.4.22
   1-Pyrroline-4-hydroxy-2-carboxylate + H2O + H+ ⇌ 2,5-Dioxopentanoate + Ammonium  (cytoplasm)
   Genes: HMPREF1392_RS08580

2. 5-deoxyadenosine nuclosidase
   5-Deoxyadenosine + H2O → 5-deoxyribose + Adenine  (cytoplasm)

3. N-acetylornithine carbamoyltransferase, EC 2.1.3.9
   N(2)-acetyl-L-ornithine + Carbamoyl phosphate → N-Acetyl-L-citrulline + phosphate  (cytoplasm)
   Genes: HMPREF1392_RS05890 or WP_001924724.1

4. Adenosylmethionine Decarboxylase, EC 4.1.1.50
   S-Adenosyl-L-methionine + H+ → S-Adenosylmethioninamine + CO2  (cytoplasm)

5. amidase, EC 3.5.1.4
   4-Guanidinobutanamide + H2O → 4-Guanidinobutanoate + Ammonium  (cytoplasm)
   Genes: HMPREF1392_RS04665

6. L-Arginine:glycine amidinotransferase
   4-Aminobutanoate + L-arginine ⇌ 4-Guanidinobutanoate + Ornithine  (cytoplasm)
   Genes: WP_001925284.1 or HMPREF1392_RS08630

7. ornithine transaminase, EC 2.6.1.13
   2-Oxoglutarate + Ornithine → L-Glutamate 5-semialdehyde + L-glutamate  (cytoplasm)

8. amidase, EC 3.5.1.4
   H2O + 2-Phenylacetamide → Ammonium + phenylacetate  (cytoplasm)
   Genes: HMPREF1392_RS04665

9. amidase, EC 3.5.1.4
   Acetamide + H2O → Acetate + Ammonium  (cytoplasm)
   Genes: HMPREF1392_RS04665

10. amidase, EC 3.5.1.4
   Acrylamide + H2O → acrylate + Ammonium  (cytoplasm)
   Genes: HMPREF1392_RS04665

11. arginine decarboxylase, EC 4.1.1.19
   L-arginine + H+ → agmatinium(2+) + CO2  (cytoplasm)
   Genes: HMPREF1392_RS04800 or WP_001158585.1

12. Agmantine deiminase, EC 3.5.3.12
   agmatinium(2+) + H2O → N-Carbamoylputrescine + Ammonium  (cytoplasm)
   Genes: HMPREF1392_RS03425

13. Creatinine iminohydrolase
   creatinine + H2O + H+ ⇌ N-Methylhydantoin + Ammonium  (cytoplasm)
   Genes: WP_000825030.1 or HMPREF1392_RS06500 or HMPREF1392_RS06490

14. L-Erythro-4-Hydroxyglutamate:2-Oxoglutarate Aminotransferase, EC 2.6.1.1
   2-Oxoglutarate + erythro-4-hydroxy-L-glutamate(1-) → 4-hydroxy-2-oxoglutarate(2-) + L-glutamate  (cytoplasm)
   Genes: HMPREF1392_RS09000 or WP_001925376.1

15. 2-dehydro-3-deoxy-phosphogluconate aldolase, EC 4.1.2.14
   4-hydroxy-2-oxoglutarate(2-) ⇌ glyoxylate + Pyruvate  (cytoplasm)
   Genes: (HMPREF1392_RS09460 and HMPREF1392_RS09460) or HMPREF1392_RS09460

16. gamma-glutamyl-gamma aminobutyric acid dehydrogenase, EC 1.2.1.-
   gamma-glutamyl-gamma-butyraldehyde + H2O + NADP+ ⇌ gamma-glutamyl-gamma aminobutyric acid + 2 H+ + NADPH  (cytoplasm)
   Genes: WP_001925585.1 or HMPREF1392_RS10035

17. Gamma-glutamyl-gamma aminobutyric acid dehydrogenase, NAD, EC 1.2.1.-
   gamma-glutamyl-gamma-butyraldehyde + H2O + NAD+ ⇌ gamma-glutamyl-gamma aminobutyric acid + 2 H+ + NADH  (cytoplasm)
   Genes: WP_001925585.1 or HMPREF1392_RS10035

18. Glutathionylspermidine synthetase, EC 6.3.1.8
   ATP + Reduced glutathione + Spermidine → ADP + Glutathionylspermidine + H+ + phosphate  (cytoplasm)
   Genes: WP_001924478.1

19. methylthioadenosine nucleosidase, EC 3.2.2.16
   5-Methylthioadenosine + H2O → 5-Methylthio-D-ribose + Adenine  (cytoplasm)

20. L-ProlineNADP+ 5-oxidoreductase, EC 1.5.1.2
   NADP+ + L-proline ⇌ 1-Pyrroline-5-carboxylate + 2 H+ + NADPH  (cytoplasm)
   Genes: HMPREF1392_RS10180 or WP_001925621.1

21. L-ProlineNAD+ 5-Oxidoreductase, EC 1.5.1.2, 1.5.99.8
   NAD+ + L-proline → 1-Pyrroline-5-carboxylate + 2 H+ + NADH  (cytoplasm)
   Genes: HMPREF1392_RS10180 or WP_001925621.1

22. Proline Dehydrogenase, EC 1.5.-.-, 1.5.99.8
   FAD + L-proline → 1-Pyrroline-5-carboxylate + FADH2 + H+  (cytoplasm)
   Genes: HMPREF1392_RS03460

23. Proline dehydrogenase (trans-4-Hydroxy-L-proline), EC 1.5.99.8
   trans-4-hydroxy-L-proline + FAD ⇌ L-1-Pyrroline-3-hydroxy-5-carboxylate + FADH2 + H+  (cytoplasm)
   Genes: HMPREF1392_RS03460

24. Spermidine:putrescine 4-aminobutyltransferase
   Putrescine + Spermidine ⇌ trimethylenediaminium + Homospermidine  (cytoplasm)
   Genes: WP_025448537.1

25. Putrescine:putrescine 4-aminobutyltransferase (ammonia-forming)
   2 Putrescine ⇌ Homospermidine + Ammonium  (cytoplasm)
   Genes: WP_025448537.1

26. urease, EC 3.5.1.5
   H2O + 2 H+ + Urea → CO2 + 2 Ammonium  (cytoplasm)
   Genes: (HMPREF1392_RS03555 and HMPREF1392_RS03555 and HMPREF1392_RS03550) or ((HMPREF1392_RS03540 or WP_001924303.1) and (WP_000238761.1 or HMPREF1392_RS03530) and HMPREF1392_RS03525 and (HMPREF1392_RS03535 or WP_033704363.1)) or HMPREF1392_RS08085

Subsystem: Arginine and proline metabolism